Lactobacillus plantarum strain RI-515 (Tjmoutinho/Lactobacillus): Reactions with no subsystem (part 1 of 2)
Organism: Lactiplantibacillus plantarum
327 reactions and 250 genes.

1. N-Acyl-L-aspartate amidohydrolase, EC 3.5.1.15
   H2O + N-Acyl-L-aspartate <=> L-Aspartate + Carboxylic acid  (cytosol)
   Genes: 1590_._376_._peg_._2527

2. aminopeptidase, EC 3.4.13.18
   H2O + gly-asp-L <=> Glycine + L-Aspartate  (cytosol)
   Genes: 1590_._376_._peg_._1454 or 1590_._376_._peg_._132

3. Gly-Phe aminopeptidase, EC 3.4.11.2
   H2O + Gly-Phe <=> Glycine + L-Phenylalanine  (cytosol)
   Genes: 1590_._376_._peg_._1454 or 1590_._376_._peg_._132

4. aminopeptidase, EC 3.4.13.18
   H2O + L-alanylglycine <=> Glycine + L-Alanine  (cytosol)
   Genes: 1590_._376_._peg_._1454 or 1590_._376_._peg_._132

5. Gly-Try aminopeptidase, EC 3.4.11.2
   H2O + Gly-Tyr <=> Glycine + L-Tyrosine  (cytosol)
   Genes: 1590_._376_._peg_._1454 or 1590_._376_._peg_._132

6. aminopeptidase, EC 3.4.13.18
   H2O + Gly-Gln <=> Glycine + L-Glutamine  (cytosol)
   Genes: 1590_._376_._peg_._1454 or 1590_._376_._peg_._132

7. Gly-Cys aminopeptidase, EC 3.4.11.2
   H2O + Gly-Cys <=> Glycine + L-Cysteine  (cytosol)
   Genes: 1590_._376_._peg_._1454 or 1590_._376_._peg_._132

8. methionyl aminopeptidase
   H2O + gly-glu-L <=> L-Glutamate + Glycine  (cytosol)
   Genes: 1590_._376_._peg_._1454 or 1590_._376_._peg_._132

9. 10-Formyltetrahydrofolate:L-glutamate ligase (ADP-forming), EC 6.3.2.12, 6.3.2.17
   ATP + L-Glutamate + 10-Formyltetrahydrofolate => ADP + Phosphate + H+ + 10-Formyl-THF-L-glutamate  (cytosol)
   Genes: (1590_._376_._peg_._2494 or 1590_._376_._peg_._2818) and (1590_._376_._peg_._2494 or 1590_._376_._peg_._2818)

10. methionyl aminopeptidase
   H2O + ala-L-glu-L <=> L-Glutamate + L-Alanine  (cytosol)
   Genes: 1590_._376_._peg_._1454 or 1590_._376_._peg_._132

11. 4-Hydroxy-L-glutamate:2-oxoglutarate aminotransferase, EC 2.6.1.23
   2-Oxoglutarate + 4-Hydroxy-L-glutamate <=> L-Glutamate + 4-Hydroxy-2-oxoglutarate  (cytosol)
   Genes: 1590_._376_._peg_._2 or 1590_._376_._peg_._220 or 1590_._376_._peg_._222 or 1590_._376_._peg_._646 or 1590_._376_._peg_._647 or 1590_._376_._peg_._754

12. ATP:L-glutamate 1-phosphotransferase, EC 2.7.2.13
   ATP + L-Glutamate + H+ <=> ADP + L-Glutamyl 1-phosphate  (cytosol)
   Genes: 1590_._376_._peg_._1208

13. GramPositiveBiomass auto biomass
   41.2914 ATP + 0.00793966 NAD + 0.00793966 NADP + 0.00793966 CoA + 0.00793966 FAD + 0.00793966 Pyridoxal phosphate + 0.00793966 S-Adenosyl-L-methionine + 0.261005 L-Glutamate + 0.00793966 Heme + 0.00793966 Mn2+ + 0.409331 Glycine + 0.00793966 Zn2+ + 0.267561 L-Alanine + 0.0424026 GTP + 0.323695 L-Lysine + 0.148326 L-Aspartate + 0.00793966 GSH + 0.00793966 Sulfate + 0.193398 L-Arginine + 0.0261242 CTP + 0.261005 L-Glutamine + 0.216753 L-Serine + 0.00793966 TPP + 0.00793966 Cu2+ + 0.113498 L-Methionine + 0.0282247 UTP + 0.00793966 Ca2+ + 0.0544956 L-Tryptophan + 0.176189 L-Phenylalanine + 41.257 H+ + 0.11104 L-Tyrosine + 0.056954 L-Cysteine + 0.00793966 Tetrahydrofolate + 0.00793966 Cl- + 0.34746 L-Leucine + 0.0149559 dATP + 0.00793966 Putrescine + 0.0819482 L-Histidine + 0.161028 L-Proline + 0.148326 L-Asparagine + 0.00793966 Co2+ + 0.307716 L-Valine + 0.186842 L-Threonine + 0.00793966 Calomide + 0.00793966 10-Formyltetrahydrofolate + 0.00793966 K+ + 0.00793966 Riboflavin + 0.011919 dGTP + 0.00793966 Mg + 0.00793966 Spermidine + 0.270429 L-Isoleucine + 0.00793966 5-Methyltetrahydrofolate + 0.011919 dCTP + 0.0149559 TTP + 0.00793966 Siroheme + 0.00180606 Bactoprenyl diphosphate + 0.00793966 Fe2+ + 0.00793966 fe3 + 0.00180606 tcam + 0.00793966 ACP + 0.00793966 2-Demethylmenaquinone 8 + 0.00793966 Menaquinone 8 + 0.00858713 phosphatidylethanolamine dioctadecanoyl + 0.00858713 Phosphatidylglycerol dioctadecanoyl + 0.00793966 Ubiquinone-8 + 0.00180606 Peptidoglycan polymer (n subunits) + 0.00180606 glycerol teichoic acid (n=45), linked, unsubstituted + 0.00180606 glycerol teichoic acid (n=45), linked, D-ala substituted + 0.00180606 glycerol teichoic acid (n=45), linked, glucose substituted + 0.00858713 Diisoheptadecanoylphosphatidylethanolamine + 0.00858713 Dianteisoheptadecanoylphosphatidylethanolamine + 0.00858713 Diisoheptadecanoylphosphatidylglycerol + 0.00858713 Dianteisoheptadecanoylphosphatidylglycerol + 0.00180606 Stearoyllipoteichoic acid (n=24), linked, unsubstituted + 0.00180606 Isoheptadecanoyllipoteichoic acid (n=24), linked, unsubstituted + 0.00180606 Anteisoheptadecanoyllipoteichoic acid (n=24), linked, unsubstituted + 0.00180606 Stearoyllipoteichoic acid (n=24), linked, glucose substituted + 0.00180606 Isoheptadecanoyllipoteichoic acid (n=24), linked, glucose substituted + 0.00180606 Anteisoheptadecanoyllipoteichoic acid (n=24), linked, glucose substituted + 0.00180606 Stearoyllipoteichoic acid (n=24), linked, N-acetyl-D-glucosamine + 0.00180606 Isoheptadecanoyllipoteichoic acid (n=24), linked, N-acetyl-D-glucosamine + 0.00180606 Anteisoheptadecanoyllipoteichoic acid (n=24), linked, N-acetyl-D-glucosamine + 0.00180606 Stearoyllipoteichoic acid (n=24), linked, D-alanine substituted + 0.00180606 Isoheptadecanoyllipoteichoic acid (n=24), linked, D-alanine substituted + 0.00180606 Anteisoheptadecanoyllipoteichoic acid (n=24), linked, D-alanine substituted + 0.00858713 Stearoylcardiolipin (B. subtilis) + 0.00858713 Isoheptadecanoylcardiolipin (B. subtilis) + 0.00858713 Anteisoheptadecanoylcardiolipin (B. subtilis) + Protein biosynthesis + DNA replication + RNA transcription => 45.354 H2O + 41.257 ADP + 41.2491 Phosphate + 0.184896 PPi + 0.00793966 Dimethylbenzimidazole + 0.00793966 Cobinamide + Biomass + 0.00793966 apo-ACP + 0.00722423 Peptidoglycan polymer (n-1 subunits)  (cytosol)

14. Teichoic acid (glucose substituted) export, EC 3.6.3.40
   Prenol-45n teichoic acid-glucose substituted + Peptidoglycan polymer (n-1 subunits) <=> H+ + Undecaprenylphosphate + glycerol teichoic acid (n=45), linked, glucose substituted  (cytosol)
   Genes: 1590_._376_._peg_._1589 and 1590_._376_._peg_._1590

15. Teichoic acid (unsubstituted) export, EC 3.6.3.40
   Prenol-45n teichoic acid + Peptidoglycan polymer (n-1 subunits) <=> H+ + Undecaprenylphosphate + glycerol teichoic acid (n=45), linked, unsubstituted  (cytosol)
   Genes: 1590_._376_._peg_._1589 and 1590_._376_._peg_._1590

16. Teichoic acid (D-alanine substituted) export, EC 3.6.3.40
   Prenol-45n teichoic acid-alanine substituted + Peptidoglycan polymer (n-1 subunits) <=> H+ + Undecaprenylphosphate + glycerol teichoic acid (n=45), linked, D-ala substituted  (cytosol)
   Genes: 1590_._376_._peg_._1589 and 1590_._376_._peg_._1590

17. Peptidoglycan subunit synthesis
   Undecaprenyl-diphospho-N-acetylmuramoyl--N-acetylglucosamine-L-ala-D-glu-meso-2-6-diaminopimeloyl-D-ala-D-ala + Peptidoglycan polymer (n-1 subunits) <=> Bactoprenyl diphosphate + Peptidoglycan polymer (n subunits)  (cytosol)
   Genes: 1590_._376_._peg_._2248 or 1590_._376_._peg_._225

18. methionyl aminopeptidase
   H2O + ala-L-Thr-L <=> L-Alanine + L-Threonine  (cytosol)
   Genes: 1590_._376_._peg_._1454 or 1590_._376_._peg_._132

19. aminopeptidase, EC 3.4.13.18
   H2O + Ala-Gln <=> L-Alanine + L-Glutamine  (cytosol)
   Genes: 1590_._376_._peg_._1454 or 1590_._376_._peg_._132

20. aminopeptidase, EC 3.4.13.18
   H2O + ala-L-asp-L <=> L-Alanine + L-Aspartate  (cytosol)
   Genes: 1590_._376_._peg_._1454 or 1590_._376_._peg_._132

21. aminopeptidase, EC 3.4.13.18
   H2O + Ala-His <=> L-Alanine + L-Histidine  (cytosol)
   Genes: 1590_._376_._peg_._1454 or 1590_._376_._peg_._132

22. methionyl aminopeptidase
   H2O + H+ + met-L-ala-L <=> L-Alanine + L-Methionine  (cytosol)
   Genes: 1590_._376_._peg_._1454 or 1590_._376_._peg_._132

23. aminopeptidase, EC 3.4.13.18
   H2O + Gly-Met <=> Glycine + L-Methionine  (cytosol)
   Genes: 1590_._376_._peg_._1454 or 1590_._376_._peg_._132

24. Gly-Leu aminopeptidase, EC 3.4.11.2
   H2O + Gly-Leu <=> Glycine + L-Leucine  (cytosol)
   Genes: 1590_._376_._peg_._1454 or 1590_._376_._peg_._132

25. Glycodeoxycholate amidohydrolase, EC 3.5.1.24
   H2O + Glycodeoxycholate <=> Glycine + Deoxycholate  (cytosol)
   Genes: 1590_._376_._peg_._535

26. methionyl aminopeptidase
   H2O + gly-asn-L <=> Glycine + L-Asparagine  (cytosol)
   Genes: 1590_._376_._peg_._1454 or 1590_._376_._peg_._132

27. Taurodeoxycholate amidohydrolase, EC 3.5.1.24
   H2O + Taurodeoxycholate <=> Taurine + Deoxycholate  (cytosol)
   Genes: 1590_._376_._peg_._535

28. L-Histidinol:NAD+ oxidoreductase, EC 1.1.1.23
   H2O + 2 NAD + L-Histidinol <=> 2 NADH + 3 H+ + L-Histidine  (cytosol)
   Genes: 1590_._376_._peg_._1162

29. thiazole phosphate synthesis
   ATP + L-Tyrosine + L-Cysteine + 1-deoxy-D-xylulose5-phosphate => H2O + CO2 + PPi + AMP + L-Alanine + 2 H+ + 4-Methyl-5--2-phosphoethyl-thiazole + 4-Hydroxy-benzylalcohol  (cytosol)
   Genes: 1590_._376_._peg_._3099

30. O-Succinyl-L-homoserine succinate-lyase (adding cysteine), EC 2.5.1.48
   Succinate + H+ + Cystathionine <=> L-Cysteine + O-Succinyl-L-homoserine  (cytosol)
   Genes: 1590_._376_._peg_._687

31. O-Acylcarnitine acylhydrolase, EC 3.1.1.28
   H2O + O-Acylcarnitine <=> Carboxylic acid + H+ + Carnitine  (cytosol)
   Genes: 1590_._376_._peg_._1707

32. rxn07056, EC 3.5.1.1, 3.5.1.12, 3.5.1.19
   H2O + Amide <=> NH3 + Carboxylic acid  (cytosol)
   Genes: 1590_._376_._peg_._1119 or 1590_._376_._peg_._1151 or 1590_._376_._peg_._1315 or 1590_._376_._peg_._860

33. palmitoyl-lipoteichoic acid synthesis (n=24), linked, glucose substituted, EC 2.4.1.52
   24 UDP-glucose + Palmitoyllipoteichoic acid (n=24), linked, unsubstituted <=> 24 UDP + Palmitoyllipoteichoic acid (n=24), linked, glucose substituted  (cytosol)
   Genes: 1590_._376_._peg_._139 or 1590_._376_._peg_._140 or 1590_._376_._peg_._141 or 1590_._376_._peg_._2945

34. [Acyl-carrier-protein] acetyltransferase
   CoA + Myristoyl-ACP <=> Myristoyl-CoA + ACP  (cytosol)
   Genes: 1590_._376_._peg_._62

35. stearyl-ACP:[acyl-carrier-protein] transferase, EC 2.3.1.3
   CoA + H+ + Octodecanoyl-ACP <=> strcoa + ACP  (cytosol)
   Genes: 1590_._376_._peg_._62

36. 13-methyl-tetra-decanoyl-ACP:[acyl-carrier-protein] transferase, EC 2.3.1.0
   CoA + 2 H+ + 13-methyl-tetra-decanoyl-ACP <=> fa3coa + ACP  (cytosol)
   Genes: 1590_._376_._peg_._62

37. 2-methylbutanoyl-CoA:[acyl-carrier-protein] transferase, EC 2.3.1.0
   2-Methylbutyryl-CoA + ACP <=> CoA + H+ + 2-methylbutyryl-ACP  (cytosol)
   Genes: 1590_._376_._peg_._62

38. 4-methyl-3-oxo-hexanoyl-ACP:malonyl-[acyl-carrier-protein] C-acyltransferase (decarboxylating), EC 2.3.1.0
   Malonyl-acyl-carrierprotein- + 2-methylbutyryl-ACP => CO2 + ACP + 4-methyl-3-oxo-hexanoyl-ACP  (cytosol)
   Genes: (1590_._376_._peg_._410 or 1590_._376_._peg_._64) and 1590_._376_._peg_._60

39. 2-methylpropionyl-CoA:[acyl-carrier-protein] transferase, EC 2.3.1.0
   Isobutyryl-CoA + ACP <=> CoA + H+ + isobutyryl-ACP  (cytosol)
   Genes: 1590_._376_._peg_._62

40. 2-methylpropionyl-ACP:malonyl-[acyl-carrier-protein] C-acyltransferase (decarboxylating), EC 2.3.1.0
   Malonyl-acyl-carrierprotein- + isobutyryl-ACP => CO2 + ACP + 4-methyl-3-oxo-pentanoyl-ACP  (cytosol)
   Genes: (1590_._376_._peg_._410 or 1590_._376_._peg_._64) and 1590_._376_._peg_._60

41. 14-methyl-hexa-decanoyl-ACP:[acyl-carrier-protein] transferase, EC 2.3.1.0
   CoA + 2 H+ + 14-methyl-hexa-decanoyl-ACP <=> fa12coa + ACP  (cytosol)
   Genes: 1590_._376_._peg_._62

42. anteisoheptadecanoyl-glycerol-3-phosphate O-acyltransferase, EC 2.3.1.15
   Glycerol-3-phosphate + fa12coa => CoA + 1-anteisoheptadecanoyl-sn-glycerol 3-phosphate  (cytosol)

43. anteisoheptadecanoyl-1-acylglycerol-3-phosphate O-acyltransferase, EC 2.3.1.51
   fa12coa + 1-anteisoheptadecanoyl-sn-glycerol 3-phosphate => CoA + H+ + 1,2-dianteisoheptadecanoyl-sn-glycerol 3-phosphate  (cytosol)

44. anteisoheptadecanoyl-phosphatidate cytidylyltransferase, EC 2.7.7.41
   CTP + 1,2-dianteisoheptadecanoyl-sn-glycerol 3-phosphate <=> PPi + H+ + CDP-1,2-dianteisoheptadecanoylglycerol  (cytosol)
   Genes: 1590_._376_._peg_._2398

45. anteisoheptadecanoyl-CDPdiacylglycerol:sn-glycerol-3-phosphate 3-phosphatidyltransferase, EC 2.7.8.5
   Glycerol-3-phosphate + CDP-1,2-dianteisoheptadecanoylglycerol <=> CMP + Dianteisoheptadecanoylphosphatidylglycerophosphate  (cytosol)
   Genes: 1590_._376_._peg_._450

46. anteisoheptadecanoyl-Phosphatidylglycerophosphate phosphohydrolase, EC 3.1.3.27
   H2O + Dianteisoheptadecanoylphosphatidylglycerophosphate => Phosphate + H+ + Dianteisoheptadecanoylphosphatidylglycerol  (cytosol)

47. anteisoheptadecanoyl-cardiolipin synthase
   2 Dianteisoheptadecanoylphosphatidylglycerol => Glycerol + Anteisoheptadecanoylcardiolipin (B. subtilis)  (cytosol)

48. Glycerophosphodiester phosphodiesterase (Glycerophosphoglycerol), EC 3.1.4.46
   H2O + Glycerophosphoglycerol <=> H+ + Glycerol-3-phosphate + Glycerol  (cytosol)
   Genes: 1590_._376_._peg_._156 or 1590_._376_._peg_._1722 or 1590_._376_._peg_._2780

49. isopentadecanoyl-CDPdiacylglycerol:sn-glycerol-3-phosphate 3-phosphatidyltransferase, EC 2.7.8.5
   Glycerol-3-phosphate + CDP-1,2-diisopentadecanoylglycerol <=> CMP + Diisopentadecanoylphosphatidylglycerophosphate  (cytosol)
   Genes: 1590_._376_._peg_._450

50. Lysophospholipase L2 (2-acylglycerophosphotidate, n-C12:0), EC 3.1.1.5
   H2O + 2-dodecanoyl-sn-glycerol 3-phosphate <=> 2 H+ + Glycerol-3-phosphate + ddca  (cytosol)
   Genes: 1590_._376_._peg_._171

51. Lysophospholipase L1 (2-acylglycerophosphotidate, n-C12:0) (periplasm), EC 3.1.1.5
   H2O + 1-dodecanoyl-sn-glycerol 3-phosphate <=> H+ + Glycerol-3-phosphate + ddca  (cytosol)
   Genes: 1590_._376_._peg_._171

52. Lysophospholipase L2 (2-acylglycerophosphotidate, n-C18:1), EC 3.1.1.5
   H2O + 2-octadec-11-enoyl-sn-glycerol 3-phosphate <=> 2 H+ + Glycerol-3-phosphate + octadecenoate  (cytosol)
   Genes: 1590_._376_._peg_._171

53. Lysophospholipase L1 (2-acylglycerophosphotidate, n-C18:1) (periplasm), EC 3.1.1.5
   H2O + 1-octadec-11-enoyl-sn-glycerol 3-phosphate <=> 2 H+ + Glycerol-3-phosphate + octadecenoate  (cytosol)
   Genes: 1590_._376_._peg_._171

54. anteisopentadecanoyl-CDPdiacylglycerol:sn-glycerol-3-phosphate 3-phosphatidyltransferase, EC 2.7.8.5
   Glycerol-3-phosphate + CDP-1,2-dianteisopentadecanoylglycerol <=> CMP + Dianteisopentadecanoylphosphatidylglycerophosphate  (cytosol)
   Genes: 1590_._376_._peg_._450

55. Lysophospholipase L1 (2-acylglycerophosphotidate, n-C16:0) (periplasm), EC 3.1.1.5
   H2O + 1-hexadecanoyl-sn-glycerol 3-phosphate <=> 2 H+ + Glycerol-3-phosphate + Palmitate  (cytosol)
   Genes: 1590_._376_._peg_._171

56. Phosphatidylglycerol synthase (n-C16:0), EC 2.7.8.5
   Glycerol-3-phosphate + CDP-1,2-dihexadecanoylglycerol <=> CMP + Phosphatidylglycerophosphate dihexadecanoyl  (cytosol)
   Genes: 1590_._376_._peg_._450

57. Phosphatidylglycerol synthase (n-C18:1), EC 2.7.8.5
   Glycerol-3-phosphate + CDP-1,2-dioctadec-11-enoylglycerol <=> CMP + Phosphatidylglycerophosphate dioctadec-11-enoyl  (cytosol)
   Genes: 1590_._376_._peg_._450

58. Lysophospholipase L2 (2-acylglycerophosphotidate, n-C18:0), EC 3.1.1.5
   H2O + 2-octadecanoyl-sn-glycerol 3-phosphate <=> 2 H+ + Glycerol-3-phosphate + ocdca  (cytosol)
   Genes: 1590_._376_._peg_._171

59. Lysophospholipase L1 (2-acylglycerophosphotidate, n-C18:0) (periplasm), EC 3.1.1.5
   H2O + 1-octadecanoyl-sn-glycerol 3-phosphate <=> H+ + Glycerol-3-phosphate + ocdca  (cytosol)
   Genes: 1590_._376_._peg_._171

60. isohexadecanoyl-CDPdiacylglycerol:sn-glycerol-3-phosphate 3-phosphatidyltransferase, EC 2.7.8.5
   Glycerol-3-phosphate + CDP-1,2-diisohexadecanoylglycerol <=> CMP + Diisohexadecanoylphosphatidylglycerophosphate  (cytosol)
   Genes: 1590_._376_._peg_._450

61. Lysophospholipase L2 (2-acylglycerophosphotidate, n-C16:1), EC 3.1.1.5
   H2O + 2-hexadec-9-enoyl-sn-glycerol 3-phosphate <=> 2 H+ + Glycerol-3-phosphate + hexadecenoate  (cytosol)
   Genes: 1590_._376_._peg_._171

62. Phosphatidylglycerol synthase (n-C18:0), EC 2.7.8.5
   Glycerol-3-phosphate + CDP-1,2-dioctadecanoylglycerol <=> CMP + Phosphatidylglycerophosphate dioctadecanoyl  (cytosol)
   Genes: 1590_._376_._peg_._450

63. Lysophospholipase L2 (2-acylglycerophosphotidate, n-C16:0), EC 3.1.1.5
   H2O + 2-hexadecanoyl-sn-glycerol 3-phosphate <=> 2 H+ + Glycerol-3-phosphate + Palmitate  (cytosol)
   Genes: 1590_._376_._peg_._171

64. Phosphatidylglycerol synthase (n-C14:1), EC 2.7.8.5
   Glycerol-3-phosphate + CDP-1,2-ditetradec-7-enoylglycerol <=> CMP + Phosphatidylglycerophosphate ditetradec-7-enoyl  (cytosol)
   Genes: 1590_._376_._peg_._450

65. Lysophospholipase L2 (2-acylglycerophosphotidate, n-C14:0), EC 3.1.1.5
   H2O + 2-tetradecanoyl-sn-glycerol 3-phosphate <=> 2 H+ + Glycerol-3-phosphate + Myristic acid  (cytosol)
   Genes: 1590_._376_._peg_._171

66. Phosphatidylglycerol synthase (n-C14:0), EC 2.7.8.5
   Glycerol-3-phosphate + CDP-1,2-ditetradecanoylglycerol <=> CMP + Phosphatidylglycerophosphate ditetradecanoyl  (cytosol)
   Genes: 1590_._376_._peg_._450

67. isoheptadecanoyl-CDPdiacylglycerol:sn-glycerol-3-phosphate 3-phosphatidyltransferase, EC 2.7.8.5
   Glycerol-3-phosphate + CDP-1,2-diisoheptadecanoylglycerol <=> CMP + Diisoheptadecanoylphosphatidylglycerophosphate  (cytosol)
   Genes: 1590_._376_._peg_._450

68. isoheptadecanoyl-Phosphatidylglycerophosphate phosphohydrolase, EC 3.1.3.27
   H2O + Diisoheptadecanoylphosphatidylglycerophosphate => Phosphate + H+ + Diisoheptadecanoylphosphatidylglycerol  (cytosol)

69. isoheptadecanoyl-cardiolipin synthase
   2 Diisoheptadecanoylphosphatidylglycerol => Glycerol + Isoheptadecanoylcardiolipin (B. subtilis)  (cytosol)

70. Lysophospholipase L1 (2-acylglycerophosphotidate, n-C16:1) (periplasm), EC 3.1.1.5
   H2O + 1-hexadec-9-enoyl-sn-glycerol 3-phosphate <=> 2 H+ + Glycerol-3-phosphate + hexadecenoate  (cytosol)
   Genes: 1590_._376_._peg_._171

71. isotetradecanoyl-CDPdiacylglycerol:sn-glycerol-3-phosphate 3-phosphatidyltransferase, EC 2.7.8.5
   Glycerol-3-phosphate + CDP-1,2-diisotetradecanoylglycerol <=> CMP + Diisotetradecanoylphosphatidylglycerophosphate  (cytosol)
   Genes: 1590_._376_._peg_._450

72. Lysophospholipase L1 (2-acylglycerophosphotidate, n-C14:0) (periplasm), EC 3.1.1.5
   H2O + 1-tetradecanoyl-sn-glycerol 3-phosphate <=> H+ + Glycerol-3-phosphate + Myristic acid  (cytosol)
   Genes: 1590_._376_._peg_._171

73. Phosphatidylglycerol synthase (n-C12:0), EC 2.7.8.5
   Glycerol-3-phosphate + CDP-1,2-didodecanoylglycerol <=> CMP + Phosphatidylglycerophosphate didodecanoyl  (cytosol)
   Genes: 1590_._376_._peg_._450

74. Phosphatidylglycerol synthase (n-C16:1), EC 2.7.8.5
   Glycerol-3-phosphate + CDP-1,2-dihexadec-9-enoylglycerol <=> CMP + Phosphatidylglycerophosphate dihexadec-9-enoyl  (cytosol)
   Genes: 1590_._376_._peg_._450

75. isoheptadecanoyl-glycerol-3-phosphate O-acyltransferase, EC 2.3.1.15
   Glycerol-3-phosphate + fa11coa => CoA + 1-isoheptadecanoyl-sn-glycerol 3-phosphate  (cytosol)

76. isoheptadecanoyl-1-acylglycerol-3-phosphate O-acyltransferase, EC 2.3.1.51
   fa11coa + 1-isoheptadecanoyl-sn-glycerol 3-phosphate => CoA + H+ + 1,2-diisoheptadecanoyl-sn-glycerol 3-phosphate  (cytosol)

77. isoheptadecanoyl-phosphatidate cytidylyltransferase, EC 2.7.7.41
   CTP + 1,2-diisoheptadecanoyl-sn-glycerol 3-phosphate <=> PPi + H+ + CDP-1,2-diisoheptadecanoylglycerol  (cytosol)
   Genes: 1590_._376_._peg_._2398

78. isoheptadecanoyl-CDPdiacylglycerol-serine O-phosphatidyltransferase, EC 2.7.8.8
   L-Serine + CDP-1,2-diisoheptadecanoylglycerol => CMP + 2 H+ + Diisoheptadecanoylphosphatidylserine  (cytosol)

79. isoheptadecanoyl-phosphatidylserine decarboxylase, EC 4.1.1.65
   2 H+ + Diisoheptadecanoylphosphatidylserine => CO2 + Diisoheptadecanoylphosphatidylethanolamine  (cytosol)

80. isoheptadecanoyl-Diacylglycerol kinase, EC 2.7.1.107
   ADP + 1,2-diisoheptadecanoyl-sn-glycerol 3-phosphate => ATP + 1,2-Diisoheptadecanoyl-sn-glycerol  (cytosol)

81. isoheptadecanoyl-UDP-glucosyltransferase (monoglucosyl)
   UDP-glucose + 1,2-Diisoheptadecanoyl-sn-glycerol => UDP + Monoglucosyl-1,2 diisoheptadecanoylglycerol  (cytosol)

82. isoheptadecanoyl-UDP-glucosyltransferase (diglucosyl)
   UDP-glucose + Monoglucosyl-1,2 diisoheptadecanoylglycerol => UDP + Diglucosyl-1,2 diisoheptadecanoylglycerol  (cytosol)

83. isoheptadecanoyl-lipoteichoic acid synthesis (n=24), linked, unsubstituted, EC 2.7.8.12
   24 CDPglycerol + Diglucosyl-1,2 diisoheptadecanoylglycerol => 24 CMP + 24 H+ + Isoheptadecanoyllipoteichoic acid (n=24), linked, unsubstituted  (cytosol)

84. isoheptadecanoyl-lipoteichoic acid synthesis (n=24), linked, glucose substituted, EC 2.4.1.52
   24 UDP-glucose + Isoheptadecanoyllipoteichoic acid (n=24), linked, unsubstituted <=> 24 UDP + Isoheptadecanoyllipoteichoic acid (n=24), linked, glucose substituted  (cytosol)
   Genes: 1590_._376_._peg_._139 or 1590_._376_._peg_._140 or 1590_._376_._peg_._141 or 1590_._376_._peg_._2945

85. isoheptadecanoyl-lipoteichoic acid synthesis (n=24), unlinked, D-alanine substituted
   24 ATP + 24 D-Alanine + Isoheptadecanoyllipoteichoic acid (n=24), linked, unsubstituted => 24 PPi + 24 AMP + 48 H+ + Isoheptadecanoyllipoteichoic acid (n=24), linked, D-alanine substituted  (cytosol)
   Genes: 1590_._376_._peg_._2956

86. isoheptadecanoyl-lipoteichoic acid synthesis (n=24), linked, N-acetylglucosamine substituted, EC 2.7.8.-
   24 UDP-N-acetylglucosamine + Isoheptadecanoyllipoteichoic acid (n=24), linked, unsubstituted => 24 UDP + Isoheptadecanoyllipoteichoic acid (n=24), linked, N-acetyl-D-glucosamine  (cytosol)

87. Lysophospholipase L2 (2-acylglycerophosphoethanolamine, n-C14:0), EC 3.1.1.5
   H2O + 2-Acyl-sn-glycero-3-phosphoethanolamine tetradecanoyl <=> H+ + Glycerophosphoethanolamine + Myristic acid  (cytosol)
   Genes: 1590_._376_._peg_._171

88. Lysophospholipase L1 (2-acylglycerophosphoethanolamine, n-C16:1) (periplasm), EC 3.1.1.5
   H2O + 1-Acyl-sn-glycero-3-phosphoethanolamine hexadec-9-enoyl <=> H+ + Glycerophosphoethanolamine + hexadecenoate  (cytosol)
   Genes: 1590_._376_._peg_._171

89. Lysophospholipase L2 (2-acylglycerophosphoethanolamine, n-C12:0), EC 3.1.1.5
   H2O + 2-Acyl-sn-glycero-3-phosphoethanolamine dodecanoyl <=> H+ + Glycerophosphoethanolamine + ddca  (cytosol)
   Genes: 1590_._376_._peg_._171

90. Lysophospholipase L1 (2-acylglycerophosphoethanolamine, n-C18:1) (periplasm), EC 3.1.1.5
   H2O + L-2-Lysophosphatidylethanolamine <=> H+ + Glycerophosphoethanolamine + octadecenoate  (cytosol)
   Genes: 1590_._376_._peg_._171

91. Lysophospholipase L2 (2-acylglycerophosphoethanolamine, n-C16:0), EC 3.1.1.5
   H2O + 2-Acyl-sn-glycero-3-phosphoethanolamine (n-C16:0) <=> H+ + Palmitate + Glycerophosphoethanolamine  (cytosol)
   Genes: 1590_._376_._peg_._171

92. Lysophospholipase L1 (2-acylglycerophosphoglycerol, n-C16:0) (periplasm), EC 3.1.1.5
   H2O + 1-Acyl-sn-glycero-3-phosphoglycerol hexadecanoyl <=> H+ + Palmitate + Glycerophosphoglycerol  (cytosol)
   Genes: 1590_._376_._peg_._171

93. Lysophospholipase L2 (2-acylglycerophosphoglycerol, n-C16:0), EC 3.1.1.5
   H2O + 2-Acyl-sn-glycero-3-phosphoglycerol hexadecanoyl <=> H+ + Palmitate + Glycerophosphoglycerol  (cytosol)
   Genes: 1590_._376_._peg_._171

94. Lysophospholipase L1 (2-acylglycerophosphoethanolamine, n-C16:0) (periplasm), EC 3.1.1.5
   H2O + 1-Acyl-sn-glycero-3-phosphoethanolamine hexadecanoyl <=> H+ + Palmitate + Glycerophosphoethanolamine  (cytosol)
   Genes: 1590_._376_._peg_._171

95. Lysophospholipase L2 (2-acylglycerophosphoethanolamine, n-C18:1), EC 3.1.1.5
   H2O + 2-Acyl-sn-glycero-3-phosphoethanolamine octadec-11-enoyl <=> H+ + Glycerophosphoethanolamine + octadecenoate  (cytosol)
   Genes: 1590_._376_._peg_._171

96. Lysophospholipase L2 (2-acylglycerophosphoethanolamine, n-C18:0), EC 3.1.1.5
   H2O + 2-Acyl-sn-glycero-3-phosphoethanolamine (n-C18:0) <=> H+ + Glycerophosphoethanolamine + ocdca  (cytosol)
   Genes: 1590_._376_._peg_._171

97. Lysophospholipase L1 (2-acylglycerophosphoethanolamine, n-C14:0) (periplasm), EC 3.1.1.5
   H2O + 1-Acyl-sn-glycero-3-phosphoethanolamine tetradecanoyl <=> H+ + Glycerophosphoethanolamine + Myristic acid  (cytosol)
   Genes: 1590_._376_._peg_._171

98. Lysophospholipase L1 (2-acylglycerophosphoethanolamine, n-C12:0) (periplasm), EC 3.1.1.5
   H2O + 1-Acyl-sn-glycero-3-phosphoethanolamine dodecanoyl <=> H+ + Glycerophosphoethanolamine + ddca  (cytosol)
   Genes: 1590_._376_._peg_._171

99. Lysophospholipase L1 (2-acylglycerophosphoethanolamine, n-C14:1) (periplasm), EC 3.1.1.5
   H2O + 1-Acyl-sn-glycero-3-phosphoethanolamine tetradec-7-enoyl <=> H+ + Glycerophosphoethanolamine + tetradecenoate  (cytosol)
   Genes: 1590_._376_._peg_._171

100. Lysophospholipase L2 (2-acylglycerophosphoethanolamine, n-C16:1), EC 3.1.1.5
   H2O + 2-Acyl-sn-glycero-3-phosphoethanolamine hexadec-9-enoyl <=> H+ + Glycerophosphoethanolamine + hexadecenoate  (cytosol)
   Genes: 1590_._376_._peg_._171

101. Lysophospholipase L1 (2-acylglycerophosphoglycerol, n-C16:1) (periplasm), EC 3.1.1.5
   H2O + 1-Acyl-sn-glycero-3-phosphoglycerol hexadec-9-enoyl <=> H+ + Glycerophosphoglycerol + hexadecenoate  (cytosol)
   Genes: 1590_._376_._peg_._171

102. Lysophospholipase L2 (2-acylglycerophosphoglycerol, n-C12:0), EC 3.1.1.5
   H2O + 2-Acyl-sn-glycero-3-phosphoglycerol dodecanoyl <=> H+ + ddca + Glycerophosphoglycerol  (cytosol)
   Genes: 1590_._376_._peg_._171

103. Lysophospholipase L1 (2-acylglycerophosphoglycerol, n-C12:0) (periplasm), EC 3.1.1.5
   H2O + 1-Acyl-sn-glycero-3-phosphoglycerol dodecanoyl <=> H+ + ddca + Glycerophosphoglycerol  (cytosol)
   Genes: 1590_._376_._peg_._171

104. Lysophospholipase L1 (2-acylglycerophosphoglycerol, n-C18:0) (periplasm), EC 3.1.1.5
   H2O + 1-Acyl-sn-glycero-3-phosphoglycerol octadecanoyl <=> H+ + ocdca + Glycerophosphoglycerol  (cytosol)
   Genes: 1590_._376_._peg_._171

105. Lysophospholipase L2 (2-acylglycerophosphoglycerol, n-C18:0), EC 3.1.1.5
   H2O + 2-Acyl-sn-glycero-3-phosphoglycerol octadecanoyl <=> H+ + ocdca + Glycerophosphoglycerol  (cytosol)
   Genes: 1590_._376_._peg_._171

106. Phospholipase A1 (phosphatidate, n-C18:0) (periplasm), EC 3.1.1.32
   H+ + ocdca + 2-octadecanoyl-sn-glycerol 3-phosphate => H2O + 1,2-dioctadecanoyl-sn-glycerol 3-phosphate  (cytosol)

107. CDP-diacylglycerol synthetase (n-C18:0), EC 2.7.7.41
   CTP + 1,2-dioctadecanoyl-sn-glycerol 3-phosphate <=> PPi + H+ + CDP-1,2-dioctadecanoylglycerol  (cytosol)
   Genes: 1590_._376_._peg_._2398

108. diacylglycerol kinase (n-C18:0), EC 2.7.1.107
   ADP + 1,2-dioctadecanoyl-sn-glycerol 3-phosphate => ATP + 1,2-Diacyl-sn-glycerol dioctadecanoyl  (cytosol)

109. stearoyl-UDP-glucosyltransferase (monoglucosyl)
   UDP-glucose + 1,2-Diacyl-sn-glycerol dioctadecanoyl => UDP + Monoglucosyl-1,2 distearoylglycerol  (cytosol)

110. stearoyl-UDP-glucosyltransferase (diglucosyl)
   UDP-glucose + Monoglucosyl-1,2 distearoylglycerol => UDP + Diglucosyl-1,2 distearoylglycerol  (cytosol)

111. stearoyl-lipoteichoic acid synthesis (n=24), linked, unsubstituted, EC 2.7.8.12
   24 CDPglycerol + Diglucosyl-1,2 distearoylglycerol => 24 CMP + 24 H+ + Stearoyllipoteichoic acid (n=24), linked, unsubstituted  (cytosol)

112. stearoyl-lipoteichoic acid synthesis (n=24), linked, glucose substituted, EC 2.4.1.52
   24 UDP-glucose + Stearoyllipoteichoic acid (n=24), linked, unsubstituted <=> 24 UDP + Stearoyllipoteichoic acid (n=24), linked, glucose substituted  (cytosol)
   Genes: 1590_._376_._peg_._139 or 1590_._376_._peg_._140 or 1590_._376_._peg_._141 or 1590_._376_._peg_._2945

113. stearoyl-lipoteichoic acid synthesis (n=24), unlinked, D-alanine substituted
   24 ATP + 24 D-Alanine + Stearoyllipoteichoic acid (n=24), linked, unsubstituted => 24 PPi + 24 AMP + 48 H+ + Stearoyllipoteichoic acid (n=24), linked, D-alanine substituted  (cytosol)
   Genes: 1590_._376_._peg_._2956

114. stearoyl-lipoteichoic acid synthesis (n=24), linked, N-acetylglucosamine substituted, EC 2.7.8.-
   24 UDP-N-acetylglucosamine + Stearoyllipoteichoic acid (n=24), linked, unsubstituted => 24 UDP + Stearoyllipoteichoic acid (n=24), linked, N-acetyl-D-glucosamine  (cytosol)

115. Phospholipase A1 (phosphatidylethanolamine, n-C18:0) (periplasm), EC 3.1.1.32
   H+ + ocdca + 2-Acyl-sn-glycero-3-phosphoethanolamine (n-C18:0) => H2O + phosphatidylethanolamine dioctadecanoyl  (cytosol)

116. Phospholipase A2 (phosphatidylglycerol, n-C18:0) (periplasm), EC 3.1.1.4
   H+ + ocdca + 1-Acyl-sn-glycero-3-phosphoglycerol octadecanoyl => H2O + Phosphatidylglycerol dioctadecanoyl  (cytosol)

117. stearoyl-cardiolipin synthase
   2 Phosphatidylglycerol dioctadecanoyl => Glycerol + Stearoylcardiolipin (B. subtilis)  (cytosol)

118. Lysophospholipase L1 (2-acylglycerophosphoglycerol, n-C14:1) (periplasm), EC 3.1.1.5
   H2O + 1-Acyl-sn-glycero-3-phosphoglycerol tetradec-7-enoyl <=> H+ + Glycerophosphoglycerol + tetradecenoate  (cytosol)
   Genes: 1590_._376_._peg_._171

119. Lysophospholipase L2 (2-acylglycerophosphoglycerol, n-C14:0), EC 3.1.1.5
   H2O + 2-Acyl-sn-glycero-3-phosphoglycerol tetradecanoyl <=> H+ + Glycerophosphoglycerol + Myristic acid  (cytosol)
   Genes: 1590_._376_._peg_._171

120. Lysophospholipase L2 (2-acylglycerophosphoglycerol, n-C18:1), EC 3.1.1.5
   H2O + 2-Acyl-sn-glycero-3-phosphoglycerol octadec-11-enoyl <=> H+ + Glycerophosphoglycerol + octadecenoate  (cytosol)
   Genes: 1590_._376_._peg_._171

121. Lysophospholipase L1 (2-acylglycerophosphoglycerol, n-C14:0) (periplasm), EC 3.1.1.5
   H2O + 1-Acyl-sn-glycero-3-phosphoglycerol tetradecanoyl <=> H+ + Glycerophosphoglycerol + Myristic acid  (cytosol)
   Genes: 1590_._376_._peg_._171

122. Lysophospholipase L1 (2-acylglycerophosphoglycerol, n-C18:1) (periplasm), EC 3.1.1.5
   H2O + 1-Acyl-sn-glycero-3-phosphoglycerol octadec-11-enoyl <=> H+ + Glycerophosphoglycerol + octadecenoate  (cytosol)
   Genes: 1590_._376_._peg_._171

123. Lysophospholipase L2 (2-acylglycerophosphoglycerol, n-C16:1), EC 3.1.1.5
   H2O + 2-Acyl-sn-glycero-3-phosphoglycerol hexadec-9-enoyl <=> H+ + Glycerophosphoglycerol + hexadecenoate  (cytosol)
   Genes: 1590_._376_._peg_._171

124. anteisoheptadecanoyl-CDPdiacylglycerol-serine O-phosphatidyltransferase, EC 2.7.8.8
   L-Serine + CDP-1,2-dianteisoheptadecanoylglycerol => CMP + 2 H+ + Dianteisoheptadecanoylphosphatidylserine  (cytosol)

125. anteisoheptadecanoyl-phosphatidylserine decarboxylase, EC 4.1.1.65
   2 H+ + Dianteisoheptadecanoylphosphatidylserine => CO2 + Dianteisoheptadecanoylphosphatidylethanolamine  (cytosol)

126. anteisoheptadecanoyl-Diacylglycerol kinase, EC 2.7.1.107
   ADP + 1,2-dianteisoheptadecanoyl-sn-glycerol 3-phosphate => ATP + 1,2-Dianteisoheptadecanoyl-sn-glycerol  (cytosol)

127. anteisoheptadecanoyl-UDP-glucosyltransferase (monoglucosyl)
   UDP-glucose + 1,2-Dianteisoheptadecanoyl-sn-glycerol => UDP + Monoglucosyl-1,2 dianteisoheptadecanoylglycerol  (cytosol)

128. anteisoheptadecanoyl-UDP-glucosyltransferase (diglucosyl)
   UDP-glucose + Monoglucosyl-1,2 dianteisoheptadecanoylglycerol => UDP + Diglucosyl-1,2 dianteisoheptadecanoylglycerol  (cytosol)

129. anteisoheptadecanoyl-lipoteichoic acid synthesis (n=24), linked, unsubstituted, EC 2.7.8.12
   24 CDPglycerol + Diglucosyl-1,2 dianteisoheptadecanoylglycerol => 24 CMP + 24 H+ + Anteisoheptadecanoyllipoteichoic acid (n=24), linked, unsubstituted  (cytosol)

130. anteisoheptadecanoyl-lipoteichoic acid synthesis (n=24), linked, glucose substituted, EC 2.4.1.52
   24 UDP-glucose + Anteisoheptadecanoyllipoteichoic acid (n=24), linked, unsubstituted <=> 24 UDP + Anteisoheptadecanoyllipoteichoic acid (n=24), linked, glucose substituted  (cytosol)
   Genes: 1590_._376_._peg_._139 or 1590_._376_._peg_._140 or 1590_._376_._peg_._141 or 1590_._376_._peg_._2945

131. anteisoheptadecanoyl-lipoteichoic acid synthesis (n=24), unlinked, D-alanine substituted
   24 ATP + 24 D-Alanine + Anteisoheptadecanoyllipoteichoic acid (n=24), linked, unsubstituted => 24 PPi + 24 AMP + 48 H+ + Anteisoheptadecanoyllipoteichoic acid (n=24), linked, D-alanine substituted  (cytosol)
   Genes: 1590_._376_._peg_._2956

132. anteisoheptadecanoyl-lipoteichoic acid synthesis (n=24), linked, N-acetylglucosamine substituted, EC 2.7.8.-
   24 UDP-N-acetylglucosamine + Anteisoheptadecanoyllipoteichoic acid (n=24), linked, unsubstituted => 24 UDP + Anteisoheptadecanoyllipoteichoic acid (n=24), linked, N-acetyl-D-glucosamine  (cytosol)

133. 12-methyl-tetra-decanoyl-ACP:[acyl-carrier-protein] transferase, EC 2.3.1.0
   CoA + 2 H+ + 12-methyl-tetra-decanoyl-ACP <=> fa4coa + ACP  (cytosol)
   Genes: 1590_._376_._peg_._62

134. 12-methyl-tridecanoyl-ACP:[acyl-carrier-protein] transferase, EC 2.3.1.0
   CoA + 2 H+ + 12-methyl-tridecanoyl-ACP <=> fa1coa + ACP  (cytosol)
   Genes: 1590_._376_._peg_._62

135. 15-methyl-hexa-decanoyl-ACP:[acyl-carrier-protein] transferase, EC 2.3.1.0
   CoA + 2 H+ + 15-methyl-hexa-decanoyl-ACP <=> fa11coa + ACP  (cytosol)
   Genes: 1590_._376_._peg_._62

136. 14-methyl-pentadecanoyl-ACP:[acyl-carrier-protein] transferase, EC 2.3.1.0
   CoA + 2 H+ + 14-methyl-pentadecanoyl-ACP <=> fa6coa + ACP  (cytosol)
   Genes: 1590_._376_._peg_._62

137. 3-methylbutanoyl-CoA:[acyl-carrier-protein] transferase, EC 2.3.1.0
   Isovaleryl-CoA + ACP <=> CoA + H+ + isovaleryl-ACP  (cytosol)
   Genes: 1590_._376_._peg_._62

138. 3-methylbutanoyl-ACP:malonyl-[acyl-carrier-protein] C-acyltransferase (decarboxylating), EC 2.3.1.0
   Malonyl-acyl-carrierprotein- + isovaleryl-ACP => CO2 + ACP + 5-methyl-3-oxo-hexanoyl-ACP  (cytosol)
   Genes: (1590_._376_._peg_._410 or 1590_._376_._peg_._64) and 1590_._376_._peg_._60

139. 5-methyl-3-oxo-hexanoyl-ACP:NADP+ oxidoreductase, EC 1.1.1.0
   NADPH + H+ + 5-methyl-3-oxo-hexanoyl-ACP => NADP + 5-methyl-3-hydroxy-hexanoyl-ACP  (cytosol)

140. 5-methyl-3-hydroxy-hexanoyl-ACP hydro-lyase, EC 4.2.1.0
   5-methyl-3-hydroxy-hexanoyl-ACP => H2O + 5-methyl-trans-hex-2-enoyl-ACP  (cytosol)

141. 5-methyl-trans-hex-2-enoyl-ACP:NAD+ oxidoreductase (A-specific), EC 1.3.1.0
   NADH + H+ + 5-methyl-trans-hex-2-enoyl-ACP => NAD + 5-methyl-hexanoyl-ACP  (cytosol)
   Genes: 1590_._376_._peg_._54

142. 5-methyl-hexanoyl-ACP:malonyl-[acyl-carrier-protein] C-acyltransferase (decarboxylating), EC 2.3.1.0
   Malonyl-acyl-carrierprotein- + 5-methyl-hexanoyl-ACP => CO2 + ACP + 7-methyl-3-oxo-octanoyl-ACP  (cytosol)
   Genes: (1590_._376_._peg_._410 or 1590_._376_._peg_._64) and 1590_._376_._peg_._60

143. 7-methyl-3-oxo-octanoyl-ACP:NADP+ oxidoreductase, EC 1.1.1.0
   NADPH + H+ + 7-methyl-3-oxo-octanoyl-ACP => NADP + 7-methyl-3-hydroxy-octanoyl-ACP  (cytosol)

144. 7-methyl-3-hydroxy-octanoyl-ACP hydro-lyase, EC 4.2.1.0
   7-methyl-3-hydroxy-octanoyl-ACP => H2O + 7-methyl-trans-oct-2-enoyl-ACP  (cytosol)

145. 7-methyl-trans-oct-2-enoyl-ACP:NAD+ oxidoreductase (A-specific), EC 1.3.1.0
   NADH + H+ + 7-methyl-trans-oct-2-enoyl-ACP => NAD + 7-methyl-octanoyl-ACP  (cytosol)
   Genes: 1590_._376_._peg_._54

146. 7-methyl-octanoyl-ACP:malonyl-[acyl-carrier-protein] C-acyltransferase (decarboxylating), EC 2.3.1.0
   Malonyl-acyl-carrierprotein- + 7-methyl-octanoyl-ACP => CO2 + ACP + 9-methyl-3-oxo-decanoyl-ACP  (cytosol)
   Genes: (1590_._376_._peg_._410 or 1590_._376_._peg_._64) and 1590_._376_._peg_._60

147. 9-methyl-3-oxo-decanoyl-ACP:NADP+ oxidoreductase, EC 1.1.1.0
   NADPH + H+ + 9-methyl-3-oxo-decanoyl-ACP => NADP + 9-methyl-3-hydroxy-decanoyl-ACP  (cytosol)

148. 9-methyl-3-hydroxy-decanoyl-ACP hydro-lyase, EC 4.2.1.0
   9-methyl-3-hydroxy-decanoyl-ACP => H2O + 9-methyl-trans-dec-2-enoyl-ACP  (cytosol)

149. 9-methyl-trans-dec-2-enoyl-ACP:NAD+ oxidoreductase (A-specific), EC 1.3.1.0
   NADH + H+ + 9-methyl-trans-dec-2-enoyl-ACP => NAD + 9-methyl-decanoyl-ACP  (cytosol)
   Genes: 1590_._376_._peg_._54

150. 9-methyl-decanoyl-ACP:malonyl-[acyl-carrier-protein] C-acyltransferase (decarboxylating), EC 2.3.1.0
   Malonyl-acyl-carrierprotein- + 9-methyl-decanoyl-ACP => CO2 + ACP + 11-methyl-3-oxo-dodecanoyl-ACP  (cytosol)
   Genes: (1590_._376_._peg_._410 or 1590_._376_._peg_._64) and 1590_._376_._peg_._60

151. 11-methyl-3-oxo-dodecanoyl-ACP:NADP+ oxidoreductase, EC 1.1.1.0
   NADPH + H+ + 11-methyl-3-oxo-dodecanoyl-ACP => NADP + 11-methyl-3-hydroxy-dodecanoyl-ACP  (cytosol)

152. 11-methyl-3-hydroxy-dodecanoyl-ACP hydro-lyase, EC 4.2.1.0
   11-methyl-3-hydroxy-dodecanoyl-ACP => H2O + 11-methyl-trans-dodec-2-enoyl-ACP  (cytosol)

153. 11-methyl-trans-dodec-2-enoyl-ACP:NAD+ oxidoreductase (A-specific), EC 1.3.1.0
   NADH + H+ + 11-methyl-trans-dodec-2-enoyl-ACP => NAD + 11-methyl-dodecanoyl-ACP  (cytosol)
   Genes: 1590_._376_._peg_._54

154. 11-methyl-dodecanoyl-ACP:malonyl-[acyl-carrier-protein] C-acyltransferase (decarboxylating), EC 2.3.1.0
   Malonyl-acyl-carrierprotein- + 11-methyl-dodecanoyl-ACP => CO2 + ACP + 13-methyl-3-oxo-tetra-decanoyl-ACP  (cytosol)
   Genes: (1590_._376_._peg_._410 or 1590_._376_._peg_._64) and 1590_._376_._peg_._60

155. 13-methyl-3-oxo-tetra-decanoyl-ACP:NADP+ oxidoreductase, EC 1.1.1.0
   NADPH + H+ + 13-methyl-3-oxo-tetra-decanoyl-ACP => NADP + 13-methyl-3-hydroxy-tetra-decanoyl-ACP  (cytosol)

156. 13-methyl-3-hydroxy-tetra-decanoyl-ACP hydro-lyase, EC 4.2.1.0
   13-methyl-3-hydroxy-tetra-decanoyl-ACP => H2O + 13-methyl-trans-tetra-dec-2-enoyl-ACP  (cytosol)

157. 13-methyl-trans-tetra-dec-2-enoyl-ACP:NAD+ oxidoreductase (A-specific), EC 1.3.1.0
   NADH + H+ + 13-methyl-trans-tetra-dec-2-enoyl-ACP => NAD + 13-methyl-tetra-decanoyl-ACP  (cytosol)
   Genes: 1590_._376_._peg_._54

158. 13-methyl-tetra-decanoyl-ACP:malonyl-[acyl-carrier-protein] C-acyltransferase (decarboxylating), EC 2.3.1.0
   Malonyl-acyl-carrierprotein- + 13-methyl-tetra-decanoyl-ACP => CO2 + ACP + 15-methyl-3-oxo-hexa-decanoyl-ACP  (cytosol)
   Genes: (1590_._376_._peg_._410 or 1590_._376_._peg_._64) and 1590_._376_._peg_._60

159. 15-methyl-3-oxo-hexa-decanoyl-ACP:NADP+ oxidoreductase, EC 1.1.1.0
   NADPH + H+ + 15-methyl-3-oxo-hexa-decanoyl-ACP => NADP + 15-methyl-3-hydroxy-hexa-decanoyl-ACP  (cytosol)

160. 15-methyl-3-hydroxy-hexa-decanoyl-ACP hydro-lyase, EC 4.2.1.0
   15-methyl-3-hydroxy-hexa-decanoyl-ACP => H2O + 15-methyl-trans-hexa-dec-2-enoyl-ACP  (cytosol)